Cell Envelope Biosynthesis in an organism or community that the file does not name
Subsystem of Slophii42_110 (maureencarey/paradigm), a genome-scale metabolic model of an organism or community that the file does not name. It holds 27 reactions and 7 genes.
The model file names no subsystems; reactions are grouped by the subsystem or pathway that their identifiers have in BiGG, VMH, KEGG or MetaCyc, so a group may be only a fragment of its pathway.

reaction | equation | compartment | EC | gene rule | PMID
3-oxoacyl-[acyl-carrier-protein] reductase (n-C12:0) | 3-Oxododecanoyl-[acyl-carrier protein] + H+ + NADPH → (R)-3-Hydroxydodecanoyl-[acyl-carrier protein] + NADP+ | cytosol | 2.3.1.-, 2.3.1.86, 2.3.1.85, 1.1.1.100 | SLOPH_1643-t26_1-p1 | -
3-oxoacyl-[acyl-carrier-protein] reductase (n-C14:1) | 3-oxo-cis-myristol-7-eoyl-[acyl-carrier protein] + H+ + NADPH → (R)-3-hydroxy-cis-myristol-7-eoyl-[acyl-carrier protein] + NADP+ | cytosol | 1.1.1.100 | SLOPH_1643-t26_1-p1 | -
3-oxoacyl-[acyl-carrier-protein] reductase (n-C16:1) | 3-oxo-cis-palm-9-eoyl-[acyl-carrier protein] + H+ + NADPH → (R)-3-hydroxy-cis-palm-9-eoyl-[acyl-carrier protein] + NADP+ | cytosol | 1.1.1.100 | SLOPH_1643-t26_1-p1 | -
Acyl-[acyl-carrier-protein] synthetase  (n-C18:1) | Acyl carrier protein + ATP + Octadecenoate (n-C18:1) → AMP + Cis-octadec-11-enoyl-[acyl-carrier protein] (n-C18:1) + Diphosphate | cytosol | - | SLOPH_1331-t26_1-p1 | -
Acyl-[acyl-carrier-protein] synthetase  (n-C18:0) | Acyl carrier protein + ATP + Octadecanoate (n-C18:0) → AMP + Octadecanoyl-ACP (n-C18:0ACP) + Diphosphate | cytosol | 6.2.1.20 | SLOPH_1331-t26_1-p1 | -
Acyl-[acyl-carrier-protein] synthetase  (n-C8:0) | Acyl carrier protein + ATP + Octanoate (n-C8:0) → AMP + Octanoyl-ACP (n-C8:0ACP) + Diphosphate | cytosol | 6.2.1. | SLOPH_1331-t26_1-p1 | -
Glucosamine-1-phosphate N-acetyltransferase | Acetyl-CoA + D-Glucosamine 1-phosphate → N-Acetyl-D-glucosamine 1-phosphate + CoA + H+ | cytosol | 2.3.1.157, 2.3.1.4 | SLOPH_2271-t26_1-p1 | -
UDP-N-acetylglucosamine diphosphorylase | N-Acetyl-D-glucosamine 1-phosphate + H+ + UTP → Diphosphate + UDP-N-acetyl-D-glucosamine | cytosol | 2.7.7.23 | SLOPH_2271-t26_1-p1 or SLOPH_755-t26_1-p1 | -
Mannose-1-phosphate guanylyltransferase (GDP) | GDP + H+ + D-Mannose 1-phosphate → GDP-D-mannose + Phosphate | cytosol | 2.7.7.22 | SLOPH_2271-t26_1-p1 | -
3-oxoacyl-[acyl-carrier-protein] reductase (n-C14:0) | 3-Oxotetradecanoyl-[acyl-carrier protein] + H+ + NADPH → (R)-3-Hydroxytetradecanoyl-[acyl-carrier protein] + NADP+ | cytosol | 2.3.1.-, 2.3.1.86, 2.3.1.85, 1.1.1.100 | SLOPH_1643-t26_1-p1 | -
3-oxoacyl-[acyl-carrier-protein] reductase (n-C8:0) | 3-Oxooctanoyl-[acyl-carrier protein] + H+ + NADPH → (R)-3-Hydroxyoctanoyl-[acyl-carrier protein] + NADP+ | cytosol | 2.3.1.-, 2.3.1.86, 2.3.1.85, 1.1.1.100 | SLOPH_1643-t26_1-p1 | -
Acyl-[acyl-carrier-protein] synthetase (n-C14:0) | Acyl carrier protein + ATP + Tetradecanoate (n-C14:0) → AMP + Myristoyl-ACP (n-C14:0ACP) + Diphosphate | cytosol | 6.2.1.20 | SLOPH_1331-t26_1-p1 | -
Acyl-[acyl-carrier-protein] synthetase  (n-C16:0) | Acyl carrier protein + ATP + Hexadecanoate (n-C16:0) → AMP + Palmitoyl-ACP (n-C16:0ACP) + Diphosphate | cytosol | 6.2.1.20 | SLOPH_1331-t26_1-p1 | -
Acyl-[acyl-carrier-protein] synthetase  (n-C16:1) | Acyl carrier protein + ATP + Hexadecenoate (n-C16:1) → AMP + Cis-hexadec-9-enoyl-[acyl-carrier protein] (n-C16:1) + Diphosphate | cytosol | - | SLOPH_1331-t26_1-p1 | -
Acyl-[acyl-carrier-protein] synthetase  (n-C12:0) | Acyl carrier protein + ATP + Dodecanoate (n-C12:0) → AMP + Dodecanoyl-ACP (n-C12:0ACP) + Diphosphate | cytosol | 6.2.1. | SLOPH_1331-t26_1-p1 | -
UTP-glucose-1-phosphate uridylyltransferase (irreversible) | D-Glucose 1-phosphate + H+ + UTP → Diphosphate + UDPglucose | cytosol | 2.7.7.64, 2.7.7.9 | SLOPH_2044-t26_1-p1 or SLOPH_2271-t26_1-p1 | -
3-oxoacyl-[acyl-carrier-protein] reductase (n-C12:1) | 3-oxo-cis-dodec-5-enoyl-[acyl-carrier protein] + H+ + NADPH → (R)-3-hydroxy-cis-dodec-5-enoyl-[acyl-carrier protein] + NADP+ | cytosol | 1.1.1.100 | SLOPH_1643-t26_1-p1 | -
3-oxoacyl-[acyl-carrier-protein] reductase (n-C16:0) | 3-Oxohexadecanoyl-[acyl-carrier protein] + H+ + NADPH → R-3-hydroxypalmitoyl-[acyl-carrier protein] + NADP+ | cytosol | 2.3.1.-, 2.3.1.86, 2.3.1.85, 1.1.1.100 | SLOPH_1643-t26_1-p1 | -
3-oxoacyl-[acyl-carrier-protein] reductase (n-C18:0) | 3-Oxooctadecanoyl-[acyl-carrier protein] + H+ + NADPH → (R)-3-Hydroxyoctadecanoyl-[acyl-carrier protein] + NADP+ | cytosol | 1.1.1.100 | SLOPH_1643-t26_1-p1 | -
Phosphoglucosamine mutase | D-Glucosamine 1-phosphate → D-Glucosamine 6-phosphate | cytosol | 5.4.2.10 | SLOPH_2332-t26_1-p1 | -
3-oxoacyl-[acyl-carrier-protein] reductase (n-C10:0) | 3-Oxodecanoyl-[acyl-carrier protein] + H+ + NADPH → (R)-3-Hydroxydecanoyl-[acyl-carrier protein] + NADP+ | cytosol | 2.3.1.-, 2.3.1.86, 2.3.1.85, 1.1.1.100 | SLOPH_1643-t26_1-p1 | -
3-oxoacyl-[acyl-carrier-protein] reductase (n-C18:1) | 3-oxo-cis-vacc-11-enoyl-[acyl-carrier protein] + H+ + NADPH → (R)-3-hydroxy-cis-vacc-11-enoyl-[acyl-carrier protein] + NADP+ | cytosol | 1.1.1.100 | SLOPH_1643-t26_1-p1 | -
3-oxoacyl-[acyl-carrier-protein] reductase (n-C4:0) | Acetoacetyl-ACP + H+ + NADPH → (3R)-3-Hydroxyacyl-[acyl-carrier protein] + NADP+ | cytosol | 1.1.1.100 | SLOPH_1643-t26_1-p1 | -
3-oxoacyl-[acyl-carrier-protein] reductase (n-C6:0) | 3-Oxohexanoyl-[acyl-carrier protein] + H+ + NADPH → (R)-3-Hydroxyhexanoyl-[acyl-carrier protein] + NADP+ | cytosol | 2.3.1.-, 2.3.1.86, 2.3.1.85, 1.1.1.100 | SLOPH_1643-t26_1-p1 | -
Acyl-[acyl-carrier-protein] synthetase  (n-C14:1) | Acyl carrier protein + ATP + Tetradecenoate (n-C14:1) → AMP + Diphosphate + Cis-tetradec-7-enoyl-[acyl-carrier protein] (n-C14:1) | cytosol | 6.2.1.20 | SLOPH_1331-t26_1-p1 | -
Acyl-[acyl-carrier-protein] synthetase  (n-C10:0) | Acyl carrier protein + ATP + Decanoate (n-C10:0) → AMP + Decanoyl-ACP (n-C10:0ACP) + Diphosphate | cytosol | 6.2.1.20 | SLOPH_1331-t26_1-p1 | -
Glutamine-fructose-6-phosphate transaminase | D-Fructose 6-phosphate + L-Glutamine → D-Glucosamine 6-phosphate + L-Glutamate | cytosol | 2.6.1.16 | SLOPH_390-t26_1-p1 | -